AGORA2 Staphylococcus aureus KLT6: NAD metabolism
Organism: Staphylococcus aureus KLT6
10 reactions and 8 genes.

reaction | equation | compartment | EC | gene rule | PMID
NADK: NAD Kinase | ATP + NAD+ -> ADP + H+ + NADP+ | cytosol | 2.7.1.23 | H059_RS1000000214030 | -
NADK2: NAD kinase (dTTP) | dTTP + NAD+ -> dTDP + H+ + NADP+ | cytosol | 2.7.1.23 | H059_RS1000000214030 | -
PNP: Purine-Nucleoside Phosphorylase | phosphate + N-Ribosylnicotinamide <-> H+ + Nicotinamide + alpha-D-Ribose 1-phosphate | cytosol | 2.4.2.-, 2.4.2.1 | H059_RS1000000210085 or H059_RS1000000219435 | -
NNAM: nicotinamidase | H2O + Nicotinamide -> Nicotinate + Ammonium | cytosol | 3.5.1.19 | H059_RS1000000218735 | -
NAPRT: NAPRTase | H+ + Nicotinate + 5-Phospho-alpha-D-ribose 1-diphosphate -> Nicotinate D-ribonucleotide + Diphosphate | cytosol | 2.4.2.11 | H059_RS1000000218705 | -
NNATr: Nicotinate-Nucleotide Adenylyltransferase | ATP + H+ + Nicotinate D-ribonucleotide -> Deamino-NAD+ + Diphosphate | cytosol | 2.7.7.1, 2.7.7.18 | 1283278.3.1457_4.peg | -
NADS1: NAD synthase (nh3) | ATP + Deamino-NAD+ + Ammonium -> AMP + H+ + NAD+ + Diphosphate | cytosol | 6.3.1.5, 6.3.5.1 | 1283278.3.1759.peg | -
NNDMBRT: Nicotinate-nucleotide dimethylbenzimidazole phosphoribosyltransferase | 5,6-Dimethylbenzimidazole + Nicotinate D-ribonucleotide -> N1-(5-Phospho-alpha-D-ribosyl)-5,6-dimethylbenzimidazole + H+ + Nicotinate | cytosol | 2.4.2.21 | - | -
NP1_r: nucleotide phosphatase | H+ + Nicotinate + alpha-D-Ribose 1-phosphate <-> Nicotinate D-ribonucleoside + phosphate | cytosol | 2.4.2.1 | H059_RS1000000210085 or H059_RS1000000219435 | -
NT5C: Nicotinate D-Ribonucleotide Phosphohydrolase | H2O + Nicotinate D-ribonucleotide -> Nicotinate D-ribonucleoside + phosphate | cytosol | 3.1.3.-, 3.1.3.5 | H059_RS1000000209745 | -

Genes: H059_RS1000000214030, 1283278.3.1759.peg, H059_RS1000000218705, H059_RS1000000218735, 1283278.3.1457_4.peg, H059_RS1000000210085, H059_RS1000000219435, H059_RS1000000209745